Glyoxylate and dicarboxylate metabolism in Parabacteroides goldsteinii (metagenomic species pangenome msp_0028)
Subsystem of Gut microbiome atlas model msp_0028, a genome-scale metabolic model of Parabacteroides goldsteinii (metagenomic species pangenome msp_0028). It holds 16 reactions.
The model file names no subsystems; reactions are grouped by the subsystem or pathway that their identifiers have in BiGG, VMH, KEGG or MetaCyc, so a group may be only a fragment of its pathway.

- 2 H2O2 -> 2 H2O + O2 in the cytosol. hydrogen-peroxide:hydrogen-peroxide oxidoreductase (EC 1.11.1.6), no gene assigned.
- Tartrate -> H2O + Oxaloacetate in the cytosol. (R,R)-Tartrate hydro-lyase (EC 4.2.1.32, 4.2.1.81), no gene assigned.
- 4-Hydroxy-2-oxoglutarate -> Pyruvate + Glyoxalate in the cytosol. 4-Hydroxy-2-oxoglutarate glyoxylate-lyase (EC 4.1.3.16, 4.1.1.3, 4.1.2.14), no gene assigned.
- NADPH + Glyoxalate + H+ -> NADP + Glycolate in the cytosol. Glycolate:NADP+ oxidoreductase (EC 1.1.1.79, 1.1.1.26), no gene assigned.
- O2 + Glycolate -> H2O2 + Glyoxalate in the cytosol. (S)-2-Hydroxy-acid:oxygen 2-oxidoreductase (EC 1.1.3.15), no gene assigned.
- NADH + Glyoxalate + H+ -> NAD + Glycolate in the cytosol. Glycolate:NAD+ oxidoreductase (EC 1.1.1.26, 1.1.1.29), no gene assigned.
- H2O + 10-Formyltetrahydrofolate -> Formate + H+ + Tetrahydrofolate in the cytosol. 10-Formyltetrahydrofolate amidohydrolase (EC 3.5.1.10), no gene assigned.
- NAD + Formate -> NADH + CO2 in the cytosol. Formate:NAD+ oxidoreductase (EC 1.2.1.2), no gene assigned.
- NAD + Glycine + Tetrahydrofolate <-> NADH + CO2 + NH3 + 5-10-Methylenetetrahydrofolate in the cytosol. glycine synthase (EC 2.1.2.10), no gene assigned.
- H2O + 2-Phosphoglycolate -> Phosphate + H+ + Glycolate in the cytosol. 2-Phosphoglycolate phosphohydrolase (EC 3.1.3.18), no gene assigned.
- Hydroxypyruvate <-> Tartronate semialdehyde in the cytosol. Hydroxypyruvate ketol-isomerase (EC 5.3.1.22), no gene assigned.
- NAD + 1,2-Ethanediol <-> NADH + H+ + Glycolaldehyde in the cytosol. Glycol:NAD+ oxidoreductase (EC 1.1.1.77), no gene assigned.
- H2O + NAD + Glycolaldehyde -> NADH + 2 H+ + Glycolate in the cytosol. glycolaldehyde:NAD+ oxidoreductase (EC 1.2.1.21), no gene assigned.
- NADPH + H+ + Acetoacetyl-CoA -> NADP + (R)-3-Hydroxybutanoyl-CoA in the cytosol. (R)-3-Hydroxybutanoyl-CoA:NADP+ oxidoreductase (EC 1.1.1.36), no gene assigned.
- (R)-3-Hydroxybutanoyl-CoA <-> H2O + Crotonyl-CoA in the cytosol. (3R)-3-Hydroxybutanoyl-CoA hydro-lyase (EC 4.2.1.55), no gene assigned.
- 2-Oxoglutarate + L-Glutamine + 2 H+ + 2 Reducedferredoxin -> 2 L-Glutamate + 2 Oxidizedferredoxin in the cytosol. L-Glutamate:ferredoxin oxidoreductase (transaminating) (EC 1.4.7.1), no gene assigned.